One subsystem of AGORA2 Staphylococcus aureus subsp aureus D139, a genome-scale metabolic model of Staphylococcus aureus subsp aureus D139, version 2.01: 11 reactions and 12 genes.

1. adenylsuccinate lyase, EC 4.3.2.2
   N6-(1,2-Dicarboxyethyl)-AMP <=> AMP + Fumarate  (cytosol)
   Genes: SATG_RS13315
   Rhea 16856; KEGG R01083; MetaNetX MNXR95493

2. adenylosuccinate lyase, EC 4.3.2.2
   (S)-2-[5-Amino-1-(5-phospho-D-ribosyl)imidazole-4-carboxamido]succinate <=> 5-Amino-1-(5-Phospho-D-ribosyl)imidazole-4-carboxamide + Fumarate  (cytosol)
   Genes: SATG_RS13315
   MetaNetX MNXR95494

3. Phosphoribosylaminoimidazolecarboxamide Formyltransferase, EC 2.1.2.3
   10-Formyltetrahydrofolate + 5-Amino-1-(5-Phospho-D-ribosyl)imidazole-4-carboxamide <=> 5-Formamido-1-(5-phospho-D-ribosyl)imidazole-4-carboxamide + 5,6,7,8-Tetrahydrofolate  (cytosol)
   Genes: 585152.3.922_12.peg
   Rhea 22195; KEGG R04560; MetaNetX MNXR95639

4. IMP Cyclohydrolase, EC 2.1.2.3, 3.5.4.10
   H2O + IMP <=> 5-Formamido-1-(5-phospho-D-ribosyl)imidazole-4-carboxamide  (cytosol)
   Genes: 585152.3.922_12.peg
   Rhea 18448; KEGG R01127; MetaNetX MNXR100783

5. Glutamine Phosphoribosyldiphosphate Amidotransferase, EC 2.4.2.14
   L-glutamine + H2O + 5-Phospho-alpha-D-ribose 1-diphosphate => L-glutamate + Diphosphate + 5-Phospho-beta-D-ribosylamine  (cytosol)
   Genes: 585152.3.919.peg
   Rhea 14908; KEGG R01072; MetaNetX MNXR100287

6. phosphoribosylglycinamide synthetase, EC 6.3.4.13
   ATP + Glycine + 5-Phospho-beta-D-ribosylamine => ADP + N1-(5-Phospho-D-ribosyl)glycinamide + H+ + phosphate  (cytosol)
   Genes: 585152.3.923.peg
   MetaNetX MNXR69784

7. phosphoribosylglycinamide formyltransferase, irreversible, EC 2.1.2.2
   10-Formyltetrahydrofolate + N1-(5-Phospho-D-ribosyl)glycinamide => N2-Formyl-N1-(5-phospho-D-ribosyl)glycinamide + H+ + 5,6,7,8-Tetrahydrofolate  (cytosol)
   Genes: 585152.3.921_3.peg
   MetaNetX MNXR2551

8. Phosphoribosylformylglycinamidine Synthase, EC 6.3.5.3
   ATP + N2-Formyl-N1-(5-phospho-D-ribosyl)glycinamide + L-glutamine + H2O => ADP + 2-(Formamido)-N1-(5-phospho-D-ribosyl)acetamidine + L-glutamate + H+ + phosphate  (cytosol)
   Genes: 585152.3.916_7.peg or 585152.3.917_6.peg or 585152.3.918_5.peg
   MetaNetX MNXR103165

9. phosphoribosylaminoimidazole synthase, EC 6.3.3.1
   ATP + 2-(Formamido)-N1-(5-phospho-D-ribosyl)acetamidine => ADP + 5-amino-1-(5-phospho-D-ribosyl)imidazole + 2 H+ + phosphate  (cytosol)
   Genes: 585152.3.920_8.peg
   MetaNetX MNXR103157

10. Phosphoribosylaminoimidazole carboxylase, EC 4.1.1.21
   5-amino-1-(5-phospho-D-ribosyl)imidazole + ATP + Bicarbonate => 5-amino-1-(5-phospho-D-ribosyl)imidazole-4-carboxylate + ADP + H+ + phosphate  (cytosol)
   Genes: 585152.3.913_22.peg or 585152.3.914_9.peg
   MetaNetX MNXR79878

11. phosphoribosylaminoimidazolesuccinocarboxamide synthase, EC 6.3.2.6
   5-amino-1-(5-phospho-D-ribosyl)imidazole-4-carboxylate + L-aspartate + ATP => (S)-2-[5-Amino-1-(5-phospho-D-ribosyl)imidazole-4-carboxamido]succinate + ADP + H+ + phosphate  (cytosol)
   Genes: 585152.3.915_10.peg
   MetaNetX MNXR103158

Genes: SATG_RS13315, 585152.3.922_12.peg, 585152.3.913_22.peg, 585152.3.914_9.peg, 585152.3.921_3.peg, 585152.3.919.peg, 585152.3.923.peg, 585152.3.920_8.peg, 585152.3.915_10.peg, 585152.3.916_7.peg, 585152.3.917_6.peg, 585152.3.918_5.peg

Subsystem: Purine synthesis